A KEGG organism pathway
Organism: Pseudarthrobacter sulfonivorans (Prokaryotes > Bacteria > Actinomycetota > Pseudarthrobacter)
The steps and any description are KEGG's general ones. This genome's genes are matched to them by orthology.

[Reaction sequence 1 (genes listed for only part of it)]
1. Sulfate => Adenylyl sulfate. ATP + Sulfate <=> Diphosphate + Adenylyl sulfate (R00529, EC 2.7.7.4). Catalysed by sulfate adenylyltransferase subunit 1: AU252_16035; sulfate adenylyltransferase subunit 2: AU252_16030.
2. Adenylyl sulfate => 3'-Phosphoadenylyl sulfate. Reaction R00509. No gene is listed for this step.
3. 3'-Phosphoadenylyl sulfate => Sulfite. Thioredoxin + 3'-Phosphoadenylyl sulfate <=> Thioredoxin disulfide + Sulfite + Adenosine 3',5'-bisphosphate (R02021, EC 1.8.4.8). Catalysed by phosphoadenosine phosphosulfate reductase: AU252_16025.
4. Sulfite => Hydrogen sulfide. Hydrogen sulfide + 6 Oxidized ferredoxin + 3 H2O <=> Sulfite + 6 Reduced ferredoxin + 6 H+ (R00859, EC 1.8.7.1). Catalysed by sulfite reductase (ferredoxin): AU252_16020.

[Further reactions]
  Hydrogen sulfide => L-Cysteine. O-Acetyl-L-serine + Hydrogen sulfide <=> L-Cysteine + Acetate (R00897, EC 2.5.1.47). Catalysed by cysteine synthase: AU252_18575, AU252_19565.

The pathway described above: Sulfur cycle - Pseudarthrobacter sulfonivorans
KEGG pathway psul01320
Class: Pathway map

[Modules complete in this genome]
  Cysteine biosynthesis, serine => cysteine (M00021)
